Biosynthesis of cofactors - Undibacterium sp. KW1 (part 2 of 2)
KEGG pathway und01240
Organism: Undibacterium sp. KW1 (Prokaryotes > Bacteria > Betaproteobacteria > Undibacterium)
Projected from a reference pathway through KEGG orthologs, so not all of it need apply to this organism.
Only part of this genome's gene assignments is listed here.

[Adenine ribonucleotide biosynthesis, IMP => ADP,ATP (module M00049, complete in this genome)]
Step 1: IMP => N6-(1,2-Dicarboxyethyl)-AMP. GTP + IMP + L-Aspartate <=> GDP + Orthophosphate + N6-(1,2-Dicarboxyethyl)-AMP (R01135, EC 6.3.4.4). Catalysed by adenylosuccinate synthase: purA (UNDKW_2219).
Step 2: N6-(1,2-Dicarboxyethyl)-AMP => AMP. N6-(1,2-Dicarboxyethyl)-AMP <=> Fumarate + AMP (R01083, EC 4.3.2.2). Catalysed by adenylosuccinate lyase: purB (UNDKW_0956).
Step 3: AMP => ADP. ATP + AMP <=> 2 ADP (R00127, EC 2.7.4.3). Catalysed by adenylate kinase: adk (UNDKW_1549).
Step 4: ADP => ATP. ATP + NDP <=> ADP + Nucleoside triphosphate (R00331, EC 2.7.4.6). Catalysed by nucleoside-diphosphate kinase: ndk.

[Glutathione biosynthesis, glutamate => glutathione (module M00118, complete in this genome)]
Step 1: L-Glutamate => gamma-L-Glutamyl-L-cysteine. ATP + L-Glutamate + L-Cysteine <=> ADP + Orthophosphate + gamma-L-Glutamyl-L-cysteine (R00894, EC 6.3.2.2). Catalysed by glutamate---cysteine ligase: gshA (UNDKW_5304), gshA (UNDKW_5354).
Step 2: gamma-L-Glutamyl-L-cysteine => Glutathione. ATP + gamma-L-Glutamyl-L-cysteine + Glycine <=> ADP + Orthophosphate + Glutathione (R00497, EC 6.3.2.3). Catalysed by glutathione synthase: gshB (UNDKW_5303).

[Pimeloyl-ACP biosynthesis, BioC-BioH pathway, malonyl-ACP => pimeloyl-ACP (module M00572, partly present)]
Step 1: Malonyl-[acyl-carrier protein] => Malonyl-[acp] methyl ester. S-Adenosyl-L-methionine + Malonyl-[acyl-carrier protein] <=> S-Adenosyl-L-homocysteine + Malonyl-[acp] methyl ester (R09543, EC 2.1.1.197). Catalysed by malonyl-CoA O-methyltransferase: bioC (UNDKW_5016).
Step 2: Malonyl-[acp] methyl ester => 3-Ketoglutaryl-[acp] methyl ester. Malonyl-[acp] methyl ester + Malonyl-[acyl-carrier protein] <=> 3-Ketoglutaryl-[acp] methyl ester + CO2 + Acyl-carrier protein (R10115, EC 2.3.1.179). Catalysed by 3-oxoacyl-[acyl-carrier-protein] synthase II: fabF (UNDKW_2461), fabF2 (UNDKW_3321).
Step 3: 3-Ketoglutaryl-[acp] methyl ester => 3-Hydroxyglutaryl-[acp] methyl ester. 3-Ketoglutaryl-[acp] methyl ester + NADPH + H+ <=> 3-Hydroxyglutaryl-[acp] methyl ester + NADP+ (R10116, EC 1.1.1.100). Catalysed by 3-oxoacyl-[acyl-carrier protein] reductase: UNDKW_0599, UNDKW_1755, fabG (UNDKW_2459).
Step 4: 3-Hydroxyglutaryl-[acp] methyl ester => Enoylglutaryl-[acp] methyl ester. 3-Hydroxyglutaryl-[acp] methyl ester <=> Enoylglutaryl-[acp] methyl ester + H2O (R10117, EC 4.2.1.59). Catalysed by 3-hydroxyacyl-[acyl-carrier-protein] dehydratase: fabZ (UNDKW_2513).
Step 5: Enoylglutaryl-[acp] methyl ester => Glutaryl-[acp] methyl ester. Enoylglutaryl-[acp] methyl ester + NADPH + H+ <=> Glutaryl-[acp] methyl ester + NADP+ (R10118, EC 1.3.1.10). Catalysed by enoyl-[acyl-carrier protein] reductase I: fabI (UNDKW_1854), UNDKW_3269.
Step 6: Glutaryl-[acp] methyl ester => 3-Ketopimeloyl-[acp] methyl ester. Glutaryl-[acp] methyl ester + Malonyl-[acyl-carrier protein] <=> 3-Ketopimeloyl-[acp] methyl ester + CO2 + Acyl-carrier protein (R10119, EC 2.3.1.179). Catalysed by 3-oxoacyl-[acyl-carrier-protein] synthase II: fabF, fabF2.
Step 7: 3-Ketopimeloyl-[acp] methyl ester => 3-Hydroxypimeloyl-[acp] methyl ester. 3-Ketopimeloyl-[acp] methyl ester + NADPH + H+ <=> 3-Hydroxypimeloyl-[acp] methyl ester + NADP+ (R10120, EC 1.1.1.100). Catalysed by 3-oxoacyl-[acyl-carrier protein] reductase: UNDKW_0599, UNDKW_1755, fabG.
Step 8: 3-Hydroxypimeloyl-[acp] methyl ester => Enoylpimeloyl-[acp] methyl ester. 3-Hydroxypimeloyl-[acp] methyl ester <=> Enoylpimeloyl-[acp] methyl ester + H2O (R10121, EC 4.2.1.59). Catalysed by 3-hydroxyacyl-[acyl-carrier-protein] dehydratase: fabZ.
Step 9: Enoylpimeloyl-[acp] methyl ester => Pimeloyl-[acyl-carrier protein] methyl ester. Enoylpimeloyl-[acp] methyl ester + NADPH + H+ <=> Pimeloyl-[acyl-carrier protein] methyl ester + NADP+ (R10122, EC 1.3.1.10). Catalysed by enoyl-[acyl-carrier protein] reductase I: fabI, UNDKW_3269.
Step 10: Pimeloyl-[acyl-carrier protein] methyl ester => Pimeloyl-[acyl-carrier protein]. Reaction R09725.

[De novo pyrimidine biosynthesis, glutamine (+ PRPP) => UMP (module M00051, partly present)]
Step 1: L-Glutamine => Carbamoyl phosphate. 2 ATP + L-Glutamine + HCO3- + H2O <=> 2 ADP + Orthophosphate + L-Glutamate + Carbamoyl phosphate (R00575, EC 6.3.5.5). Catalysed by carbamoyl-phosphate synthase large subunit: carB (UNDKW_2888); carbamoyl-phosphate synthase small subunit: carA (UNDKW_2889).
Step 2: Carbamoyl phosphate => N-Carbamoyl-L-aspartate. Carbamoyl phosphate + L-Aspartate <=> Orthophosphate + N-Carbamoyl-L-aspartate (R01397, EC 2.1.3.2). Catalysed by aspartate carbamoyltransferase catalytic subunit: pyrB (UNDKW_0877).
Step 3: N-Carbamoyl-L-aspartate => (S)-Dihydroorotate. (S)-Dihydroorotate + H2O <=> N-Carbamoyl-L-aspartate (R01993, EC 3.5.2.3). Catalysed by dihydroorotase: pyrC' (UNDKW_0878), pyrC (UNDKW_4807).
Step 4: (S)-Dihydroorotate => Orotate. (S)-Dihydroorotate + Quinone <=> Orotate + Hydroquinone (R01868, EC 1.3.5.2). Catalysed by dihydroorotate dehydrogenase: pyrD (UNDKW_2938).
Step 5: Orotate + 5-Phospho-alpha-D-ribose 1-diphosphate => Orotidine 5'-phosphate. Orotidine 5'-phosphate + Diphosphate <=> Orotate + 5-Phospho-alpha-D-ribose 1-diphosphate (R01870, EC 2.4.2.10). Catalysed by orotate phosphoribosyltransferase: pyrE (UNDKW_5289).
Step 6: Orotidine 5'-phosphate => UMP. Orotidine 5'-phosphate <=> UMP + CO2 (R00965, EC 4.1.1.23). Catalysed by orotidine-5'-phosphate decarboxylase: pyrF (UNDKW_3348).

[Thiamine biosynthesis, prokaryotes, AIR (+ DXP/tyrosine) => TMP/TPP (module M00127, partly present)]
Step 1: Sulfur-carrier protein => Adenylyl-[sulfur-carrier protein]. Reaction R07459.
Step 2: Adenylyl-[sulfur-carrier protein] => Thiocarboxy-[sulfur-carrier protein]. Reaction R07461.
Step 3: New starting compound: L-Tyrosine => Iminoglycine. Reaction R10246.
Step 4: 1-Deoxy-D-xylulose 5-phosphate + Iminoglycine + Thiocarboxy-[sulfur-carrier protein] => 2-[(2R,5Z)-2-Carboxy-4-methylthiazol-5(2H)-ylidene]ethyl phosphate. 1-Deoxy-D-xylulose 5-phosphate + Iminoglycine + Thiocarboxy-[sulfur-carrier protein] <=> 2-[(2R,5Z)-2-Carboxy-4-methylthiazol-5(2H)-ylidene]ethyl phosphate + Sulfur-carrier protein + 2 H2O (R10247, EC 2.8.1.10). Catalysed by thiazole synthase: thiG (UNDKW_4794).
Step 5: 2-[(2R,5Z)-2-Carboxy-4-methylthiazol-5(2H)-ylidene]ethyl phosphate => 2-(2-Carboxy-4-methylthiazol-5-yl)ethyl phosphate. Reaction R09977.
Step 6: New starting compound: Aminoimidazole ribotide => 4-Amino-2-methyl-5-(phosphooxymethyl)pyrimidine. Aminoimidazole ribotide + S-Adenosyl-L-methionine <=> 4-Amino-2-methyl-5-(phosphooxymethyl)pyrimidine + 5'-Deoxyadenosine + L-Methionine + Formate + CO (R03472, EC 4.1.99.17). Catalysed by phosphomethylpyrimidine synthase: thiC (UNDKW_4796).
Step 7: 4-Amino-2-methyl-5-(phosphooxymethyl)pyrimidine => 4-Amino-5-hydroxymethyl-2-methylpyrimidine diphosphate. ATP + 4-Amino-2-methyl-5-(phosphooxymethyl)pyrimidine <=> ADP + 4-Amino-5-hydroxymethyl-2-methylpyrimidine diphosphate (R04509, EC 2.7.4.7). Catalysed by hydroxymethylpyrimidine/phosphomethylpyrimidine kinase: UNDKW_0866, thiD (UNDKW_4793).
Step 8: 4-Amino-5-hydroxymethyl-2-methylpyrimidine diphosphate + 2-(2-Carboxy-4-methylthiazol-5-yl)ethyl phosphate => Thiamin monophosphate. 4-Amino-5-hydroxymethyl-2-methylpyrimidine diphosphate + 2-(2-Carboxy-4-methylthiazol-5-yl)ethyl phosphate <=> Thiamin monophosphate + Diphosphate + CO2 (R10712, EC 2.5.1.3). Catalysed by thiamine-phosphate pyrophosphorylase: thiE (UNDKW_4792).
Step 9: Thiamin monophosphate => Thiamin diphosphate. ATP + Thiamin monophosphate <=> ADP + Thiamin diphosphate (R00617, EC 2.7.4.16). Catalysed by thiamine-monophosphate kinase: thiL (UNDKW_1902).

[Pyridoxal phosphate biosynthesis, erythrose-4P => pyridoxal-P (module M00124, partly present)]
Step 1: D-Erythrose 4-phosphate <=> 4-Phospho-D-erythronate. Reaction R01825.
Step 2: 4-Phospho-D-erythronate <=> 2-Oxo-3-hydroxy-4-phosphobutanoate. Reaction R04210.
Step 3: 2-Oxo-3-hydroxy-4-phosphobutanoate <=> O-Phospho-4-hydroxy-L-threonine. O-Phospho-4-hydroxy-L-threonine + 2-Oxoglutarate <=> 2-Oxo-3-hydroxy-4-phosphobutanoate + L-Glutamate (R05085, EC 2.6.1.52). Catalysed by phosphoserine aminotransferase: serC (UNDKW_3503).
Step 4: O-Phospho-4-hydroxy-L-threonine => 2-Amino-3-oxo-4-phosphonooxybutyrate. O-Phospho-4-hydroxy-L-threonine + NAD+ <=> 2-Amino-3-oxo-4-phosphonooxybutyrate + NADH + H+ (R05681, EC 1.1.1.262). Catalysed by 4-hydroxythreonine-4-phosphate dehydrogenase: pdxA (UNDKW_1009).
Step 5: 2-Amino-3-oxo-4-phosphonooxybutyrate => 3-Amino-2-oxopropyl phosphate. 2-Amino-3-oxo-4-phosphonooxybutyrate <=> 3-Amino-2-oxopropyl phosphate + CO2 (R07406, EC 1.1.1.262). Catalysed by 4-hydroxythreonine-4-phosphate dehydrogenase: pdxA.
Step 6: 3-Amino-2-oxopropyl phosphate => Pyridoxine phosphate. 3-Amino-2-oxopropyl phosphate + 1-Deoxy-D-xylulose 5-phosphate <=> Pyridoxine phosphate + Orthophosphate + 2 H2O (R05838, EC 2.6.99.2). Catalysed by pyridoxine 5-phosphate synthase: pdxJ (UNDKW_1968), pdxJ (UNDKW_5387).
Step 7: Pyridoxine phosphate => Pyridoxal phosphate. Pyridoxine phosphate + Oxygen <=> Hydrogen peroxide + Pyridoxal phosphate (R00278, EC 1.4.3.5). Catalysed by pyridoxamine 5'-phosphate oxidase: pdxH (UNDKW_1246).

[NAD biosynthesis, tryptophan => quinolinate => NAD (module M00912, partly present)]
Step 1: L-Tryptophan => L-Formylkynurenine. L-Tryptophan + Oxygen <=> L-Formylkynurenine (R00678, EC 1.13.11.11). Catalysed by tryptophan 2,3-dioxygenase: kynA (UNDKW_1683).
Step 2: L-Formylkynurenine => L-Kynurenine. Reaction R01959.
Step 3: L-Kynurenine => 3-Hydroxy-L-kynurenine. Reaction R01960.
Step 4: 3-Hydroxy-L-kynurenine => 3-Hydroxyanthranilate. 3-Hydroxy-L-kynurenine + H2O <=> 3-Hydroxyanthranilate + L-Alanine (R02668, EC 3.7.1.3). Catalysed by kynureninase: kynU (UNDKW_1684).
Step 5: 3-Hydroxyanthranilate => 2-Amino-3-carboxymuconate semialdehyde. Reaction R02665.
Step 6: 2-Amino-3-carboxymuconate semialdehyde => Quinolinate. Quinolinate + H2O <=> 2-Amino-3-carboxymuconate semialdehyde (R04293). Non-enzymatic.
Step 7: Quinolinate => Nicotinate D-ribonucleotide. Reaction R03348 (nadC), as in step 3 of module M00115.
Step 8: Nicotinate D-ribonucleotide => Deamino-NAD+. Reaction R03005 (nadD), as in step 4 of module M00115.
Step 9: Deamino-NAD+ => NAD+. Reaction R00257 (UNDKW_0250, nadE), as in step 5 of module M00115.

[C1-unit interconversion, prokaryotes (module M00140, partly present)]
Step 1: Tetrahydrofolate => 5,10-Methylenetetrahydrofolate. 5,10-Methylenetetrahydrofolate + Glycine + H2O <=> Tetrahydrofolate + L-Serine (R00945, EC 2.1.2.1). Catalysed by glycine hydroxymethyltransferase: glyA1 (UNDKW_1392).
Step 2: 5,10-Methylenetetrahydrofolate <=> 5,10-Methenyltetrahydrofolate. 5,10-Methylenetetrahydrofolate + NADP+ <=> 5,10-Methenyltetrahydrofolate + NADPH (R01220, EC 1.5.1.5). Catalysed by methylenetetrahydrofolate dehydrogenase (NADP+) / methenyltetrahydrofolate cyclohydrolase: folD (UNDKW_1317).
Step 3: 5,10-Methenyltetrahydrofolate <=> 10-Formyltetrahydrofolate. 5,10-Methenyltetrahydrofolate + H2O <=> 10-Formyltetrahydrofolate + H+ (R01655, EC 3.5.4.9). Catalysed by methylenetetrahydrofolate dehydrogenase (NADP+) / methenyltetrahydrofolate cyclohydrolase: folD.
Step 4: 10-Formyltetrahydrofolate => Tetrahydrofolate. Reaction R00943.

[Lipoic acid biosynthesis, plants and bacteria, octanoyl-ACP => dihydrolipoyl-E2/H (module M00881, partly present)]
Step 1: Octanoyl-[acp] => [Lipoyl-carrier protein E2]-N6-octanoyl-L-lysine. Reaction R12427.
Step 2: [Lipoyl-carrier protein E2]-N6-octanoyl-L-lysine => Enzyme N6-(dihydrolipoyl)lysine. [Lipoyl-carrier protein E2]-N6-octanoyl-L-lysine + [Fe-S] cluster scaffold protein carrying a [4Fe-4S]2+ cluster + 2 S-Adenosyl-L-methionine + 2 Reduced [2Fe-2S] ferredoxin + 8 H+ <=> Enzyme N6-(dihydrolipoyl)lysine + [Fe-S] cluster scaffold protein + 2 Hydrogen sulfide + 4 Fe2+ + 2 L-Methionine + 2 5'-Deoxyadenosine + 2 Oxidized [2Fe-2S] ferredoxin (R12423, EC 2.8.1.8). Catalysed by lipoyl synthase: UNDKW_0438.
Step 3: From the substrate of step 1: Octanoyl-[acp] => [Glycine cleavage system H]-N6-octanoyl-L-lysine. Reaction R12428.
Step 4: [Glycine cleavage system H]-N6-octanoyl-L-lysine => Dihydrolipoylprotein. [Glycine cleavage system H]-N6-octanoyl-L-lysine + [Fe-S] cluster scaffold protein carrying a [4Fe-4S]2+ cluster + 2 S-Adenosyl-L-methionine + 2 Reduced [2Fe-2S] ferredoxin + 8 H+ <=> Dihydrolipoylprotein + [Fe-S] cluster scaffold protein + 2 Hydrogen sulfide + 4 Fe2+ + 2 L-Methionine + 2 5'-Deoxyadenosine + 2 Oxidized [2Fe-2S] ferredoxin (R12424, EC 2.8.1.8). Catalysed by lipoyl synthase: UNDKW_0438.

[Further reactions]
  Uroporphyrinogen III => Precorrin 2. 2 S-Adenosyl-L-methionine + Uroporphyrinogen III <=> 2 S-Adenosyl-L-homocysteine + Precorrin 2 (R03194, EC 2.1.1.107). Catalysed by uroporphyrin-III C-methyltransferase: cobA-1 (UNDKW_2953); uroporphyrin-III C-methyltransferase: UNDKW_2103.
  Sirohydrochlorin => Cobalt-sirohydrochlorin. Sirohydrochlorin + Cobalt ion <=> Cobalt-sirohydrochlorin + 2 H+ (R05807, EC 4.99.1.3). Catalysed by sirohydrochlorin cobaltochelatase: UNDKW_2955.
  Cobyrinate => Cob(II)yrinate a,c diamide. Cobyrinate + 2 L-Glutamine + 2 ATP + 2 H2O <=> Cob(II)yrinate a,c diamide + 2 L-Glutamate + 2 ADP + 2 Orthophosphate (R05815, EC 6.3.5.11). Catalysed by cobyrinic acid a,c-diamide synthase: cobB (UNDKW_1835).
  Hydrogenobyrinate => Hydrogenobyrinate a,c diamide. Hydrogenobyrinate + 2 L-Glutamine + 2 ATP + 2 H2O <=> Hydrogenobyrinate a,c diamide + 2 Orthophosphate + 2 L-Glutamate + 2 ADP (R05224, EC 6.3.5.9). Catalysed by cobyrinic acid a,c-diamide synthase: cobB.
  Demethylmenaquinol => Menaquinol. Demethylmenaquinol + S-Adenosyl-L-methionine <=> Menaquinol + S-Adenosyl-L-homocysteine (R09736, EC 2.1.1.163). Catalysed by demethylmenaquinone methyltransferase / 2-methoxy-6-polyprenyl-1,4-benzoquinol methylase: ubiE.
  Coproporphyrin III => Fe-coproporphyrin III. Fe-coproporphyrin III + 2 H+ <=> Coproporphyrin III + Fe2+ (R11329, EC 4.99.1.9). Catalysed by protoporphyrin/coproporphyrin ferrochelatase: hemH.
  D-Glucose 1-phosphate => UDP-glucose. UTP + D-Glucose 1-phosphate <=> Diphosphate + UDP-glucose (R00289, EC 2.7.7.9). Catalysed by UTP--glucose-1-phosphate uridylyltransferase: galU (UNDKW_2497).
  UDP-glucose => UDP-glucuronate. UDP-glucose + H2O + 2 NAD+ <=> UDP-glucuronate + 2 NADH + 2 H+ (R00286, EC 1.1.1.22). Catalysed by UDPglucose 6-dehydrogenase: udg2 (UNDKW_3494).
  Futalosine => Dehypoxanthine futalosine. Futalosine + H2O <=> Dehypoxanthine futalosine + Hypoxanthine (R08587, EC 3.2.2.26). Catalysed by futalosine hydrolase: mqnB (UNDKW_3730).
  8-Amino-7-(carboxyamino)nonanoate => Dethiobiotin. 8-Amino-7-(carboxyamino)nonanoate + ATP <=> Dethiobiotin + ADP + Orthophosphate (R12934, EC 6.3.3.3). Catalysed by dethiobiotin synthetase: bioD.
  Chorismate => 4-Amino-4-deoxychorismate. Chorismate + L-Glutamine <=> 4-Amino-4-deoxychorismate + L-Glutamate (R01716, EC 2.6.1.85). Catalysed by para-aminobenzoate synthetase / 4-amino-4-deoxychorismate lyase: UNDKW_5234.
  4-Amino-4-deoxychorismate => 4-Aminobenzoate. 4-Amino-4-deoxychorismate <=> 4-Aminobenzoate + Pyruvate (R05553, EC 4.1.3.38). Catalysed by para-aminobenzoate synthetase / 4-amino-4-deoxychorismate lyase: UNDKW_5234.
  Phylloquinone => Phylloquinol. Phylloquinone + NADH + H+ <=> Phylloquinol + NAD+ (R03816, EC 1.6.5.2). Catalysed by NAD(P)H dehydrogenase (quinone): UNDKW_2876, wrbA (UNDKW_3422); NAD(P)H dehydrogenase (quinone): UNDKW_1477.
  Heme => Heme O. Heme + H2O + trans,trans-Farnesyl diphosphate <=> Heme O + Diphosphate (R07411, EC 2.5.1.141). Catalysed by heme o synthase: ctaB (UNDKW_5006).
  Heme O => Heme A. Heme O + H2O + 2 Acceptor <=> Heme A + 2 Reduced acceptor (R07412, EC 1.17.99.9). Catalysed by heme a synthase: UNDKW_5007.
  GTP => 7,8-Dihydroneopterin 3'-triphosphate. GTP + H2O <=> 7,8-Dihydroneopterin 3'-triphosphate + Formate (R00424, EC 3.5.4.16). Catalysed by GTP cyclohydrolase IA: folE.
  7,8-Dihydroneopterin 3'-triphosphate => 6-Pyruvoyltetrahydropterin. 7,8-Dihydroneopterin 3'-triphosphate <=> 6-Pyruvoyltetrahydropterin + Triphosphate (R04286, EC 4.2.3.12). Catalysed by 6-pyruvoyltetrahydropterin/6-carboxytetrahydropterin synthase: UNDKW_2695.
  4-Methyl-5-(2-phosphooxyethyl)thiazole + 4-Amino-5-hydroxymethyl-2-methylpyrimidine diphosphate => Thiamin monophosphate. 4-Amino-5-hydroxymethyl-2-methylpyrimidine diphosphate + 4-Methyl-5-(2-phosphooxyethyl)thiazole <=> Diphosphate + Thiamin monophosphate (R03223, EC 2.5.1.3). Catalysed by thiamine-phosphate pyrophosphorylase: thiE.
  Menaquinone => Menaquinol. Menaquinone + H+ + NADH <=> Menaquinol + NAD+ (R02964, EC 1.6.5.2). Catalysed by NAD(P)H dehydrogenase (quinone): UNDKW_2876, wrbA; NAD(P)H dehydrogenase (quinone): UNDKW_1477.
  NAD+ => NADP+. ATP + NAD+ <=> ADP + NADP+ (R00104, EC 2.7.1.23). Catalysed by NAD+ kinase: nadK (UNDKW_0883).
  Dihydrofolate <=> Folate. Dihydrofolate + NAD+ <=> Folate + NADH + H+ (R02235, EC 1.5.1.3). Catalysed by dihydrofolate reductase: folA.
  Folate => Tetrahydrofolate. Tetrahydrofolate + 2 NAD+ <=> Folate + 2 NADH + 2 H+ (R00937, EC 1.5.1.3). Catalysed by dihydrofolate reductase: folA.
  Tetrahydrofolate <=> THF-L-glutamate. ATP + Tetrahydrofolate + L-Glutamate <=> ADP + Orthophosphate + THF-L-glutamate (R00942, EC 6.3.2.17). Catalysed by dihydrofolate synthase / folylpolyglutamate synthase: folC.
  Folate => Tetrahydrofolate. Tetrahydrofolate + 2 NADP+ <=> Folate + 2 NADPH + 2 H+ (R00940, EC 1.5.1.3). Catalysed by dihydrofolate reductase: folA.
  Dihydrofolate <=> Folate. Dihydrofolate + NADP+ <=> Folate + NADPH + H+ (R02236, EC 1.5.1.3). Catalysed by dihydrofolate reductase: folA.
  4-Amino-5-hydroxymethyl-2-methylpyrimidine => 4-Amino-2-methyl-5-(phosphooxymethyl)pyrimidine. ATP + 4-Amino-5-hydroxymethyl-2-methylpyrimidine <=> ADP + 4-Amino-2-methyl-5-(phosphooxymethyl)pyrimidine (R03471, EC 2.7.1.49). Catalysed by hydroxymethylpyrimidine/phosphomethylpyrimidine kinase: UNDKW_0866, thiD.
  Enzyme N6-(dihydrolipoyl)lysine <=> Enzyme N6-(lipoyl)lysine. Enzyme N6-(dihydrolipoyl)lysine + NAD+ <=> Enzyme N6-(lipoyl)lysine + NADH + H+ (R07618, EC 1.8.1.4). Catalysed by dihydrolipoyl dehydrogenase: lpdA (UNDKW_1321), odhL (UNDKW_2717).
  L-Methionine => S-Adenosyl-L-methionine. Orthophosphate + Diphosphate + S-Adenosyl-L-methionine <=> ATP + L-Methionine + H2O (R00177, EC 2.5.1.6). Catalysed by S-adenosylmethionine synthetase: metK (UNDKW_4727).
  Nicotinate => Nicotinate D-ribonucleotide. Nicotinate D-ribonucleotide + Diphosphate + ADP + Orthophosphate <=> Nicotinate + 5-Phospho-alpha-D-ribose 1-diphosphate + ATP + H2O + H+ (R01724, EC 6.3.4.21). Catalysed by nicotinate phosphoribosyltransferase: pncB (UNDKW_0249).
  Cob(I)alamin => Cobamide coenzyme. ATP + Cob(I)alamin <=> Triphosphate + Cobamide coenzyme (R01492, EC 2.5.1.17). Catalysed by cob(I)alamin adenosyltransferase: UNDKW_4760; cob(I)alamin adenosyltransferase: cobO.
  3-(4-Hydroxyphenyl)pyruvate => Homogentisate. 3-(4-Hydroxyphenyl)pyruvate + Oxygen <=> Homogentisate + CO2 (R02521, EC 1.13.11.27). Catalysed by 4-hydroxyphenylpyruvate dioxygenase: hppD (UNDKW_4717).
  L-Cysteine => [Enzyme]-S-sulfanylcysteine. [Enzyme]-cysteine + L-Cysteine <=> [Enzyme]-S-sulfanylcysteine + L-Alanine (R07460, EC 2.8.1.7). Catalysed by cysteine desulfurase: iscS (UNDKW_2646).
  7,8-Dihydrobiopterin => Tetrahydrobiopterin. Tetrahydrobiopterin + NADP+ <=> 7,8-Dihydrobiopterin + NADPH + H+ (R11765, EC 1.5.1.3). Catalysed by dihydrofolate reductase: folA.
  THF-polyglutamate <=> THF-polyglutamate. ATP + THF-polyglutamate(n) + L-Glutamate <=> ADP + Orthophosphate + THF-polyglutamate(n+1) (R04241, EC 6.3.2.17). Catalysed by dihydrofolate synthase / folylpolyglutamate synthase: folC.

[Modules complete in this genome]
  Riboflavin biosynthesis, plants and bacteria, GTP => riboflavin/FMN/FAD (M00125)
  Tetrahydrofolate biosynthesis, GTP => THF (M00126)
  Adenine ribonucleotide biosynthesis, IMP => ADP,ATP (M00049)
  Pyrimidine ribonucleotide biosynthesis, UMP => UDP/UTP,CDP/CTP (M00052)
  NAD biosynthesis, aspartate => quinolinate => NAD (M00115)
  Ubiquinone biosynthesis, prokaryotes, chorismate (+ polyprenyl-PP) => ubiquinol (M00117)
  Glutathione biosynthesis, glutamate => glutathione (M00118)
  Pantothenate biosynthesis, valine/L-aspartate => pantothenate (M00119)
  Coenzyme A biosynthesis, pantothenate => CoA (M00120)
  Heme biosynthesis, plants and bacteria, glutamate => heme (M00121)
  Cobalamin biosynthesis, cobyrinate a,c-diamide => cobalamin (M00122)
  Biotin biosynthesis, pimeloyl-ACP/CoA => biotin (M00123)
  Molybdenum cofactor biosynthesis, GTP => molybdenum cofactor (M00880)
